Riboflavin metabolism in Saccharomyces cerevisiae S288C
Subsystem of Model Exported from COBRA Toolbox (hongzhonglu/yeast_GEM_multi_omics_analysis), a genome-scale metabolic model of Saccharomyces cerevisiae S288C. It holds 11 reactions and 9 genes.

reaction | equation | compartment | EC | gene rule | PMID
3,4-dihydroxy-2-butanone-4-phosphate synthase | D-ribulose 5-phosphate -> 2-hydroxy-3-oxobutyl phosphate + formate + H+ | cytoplasm | - | RIB3 | -
riboflavin synthase | 2-hydroxy-3-oxobutyl phosphate + 5-amino-6-(D-ribitylamino)uracil -> 6,7-dimethyl-8-(1-D-ribityl)lumazine + H+ + 2 H2O + phosphate | cytoplasm | - | RIB4 | -
riboflavin synthase | 2 6,7-dimethyl-8-(1-D-ribityl)lumazine + H+ -> 5-amino-6-(D-ribitylamino)uracil + riboflavin | cytoplasm | - | RIB5 | -
riboflavin kinase | ATP + riboflavin -> ADP + FMN + H+ | cytoplasm | - | FMN1 | -
FMN adenylyltransferase | ATP + FMN + H+ -> diphosphate + FAD | cytoplasm | - | FAD1 | -
riboflavin-5-phosphate phosphohydrolase | FMN + H2O <-> phosphate + riboflavin | cytoplasm | - | DIA3 | -
GTP cyclohydrolase II | GTP + 3 H2O -> 2,5-diamino-4-hydroxy-6-(5-phosphoribosylamino)pyrimidine + diphosphate + formate + 2 H+ | cytoplasm | - | RIB1 | -
2,5-diamino-6-ribosylamino-4(3H)-pyrimidinone 5'-phosphate reductase (NADPH) | 2,5-diamino-4-hydroxy-6-(5-phosphoribosylamino)pyrimidine + H+ + NADPH -> 2,5-diamino-6-(5-phosphono)ribitylamino-4(3H)-pyrimidinone + NADP(+) | cytoplasm | - | RIB7 | -
2,5-diamino-6-ribitylamino-4(3H)-pyrimidinone 5'-phosphate deaminase | 2,5-diamino-6-(5-phosphono)ribitylamino-4(3H)-pyrimidinone + H+ + H2O -> 5-amino-6-(5-phosphoribitylamino)uracil + ammonium | cytoplasm | - | RIB2 | -
pyrimidine phosphatase | 5-amino-6-(5-phosphoribitylamino)uracil + H2O -> 5-amino-6-(D-ribitylamino)uracil + phosphate | cytoplasm | - | - | -
riboflavin kinase | ATP + riboflavin -> ADP + FMN + H+ | cytoplasm | - | FMN1 | -

Genes: RIB2, RIB7, RIB3, FAD1, RIB1, FMN1, RIB4, RIB5, DIA3